One subsystem of KBase model GCF_000143965.1, a genome-scale metabolic model of Desulfarculus baarsii DSM 2075: 12 reactions and 5 genes.
The model file names no subsystems; reactions are grouped by the subsystem or pathway that their identifiers have in BiGG, VMH, KEGG or MetaCyc, so a group may be only a fragment of its pathway.

1. L-Tyrosine:2-oxoglutarate aminotransferase, EC 2.6.1.1, 2.6.1.5, 2.6.1.57
   2-Oxoglutarate + L-Tyrosine ⇌ L-Glutamate + p-hydroxyphenylpyruvate  (cytosol)
   Genes: (DEBA_RS09890 and DEBA_RS06895 and DEBA_RS00455 and DEBA_RS08680) or DEBA_RS08680 or DEBA_RS13505

2. (1R,6R)-6-hydroxy-2-succinylcyclohexa-2,4-diene-1-carboxylate hydrolyase (2-succinylbenzoate-forming), EC 4.2.1.113
   SHCHC → H2O + Succinylbenzoate  (cytosol)

3. O-Succinylbenzoate:CoA ligase (AMP-forming), EC 6.2.1.26
   ATP + CoA + Succinylbenzoate → PPi + AMP + H+ + Succinylbenzoyl-CoA  (cytosol)

4. O-Succinylbenzoyl-CoA 1,4-dihydroxy-2-naphthoate-lyase, EC 4.1.3.36
   Succinylbenzoyl-CoA → CoA + 1-4-Dihydroxy-2-naphthoate  (cytosol)

5. rxn03397_c0, EC 2.1.1.201
   S-Adenosyl-L-methionine + 2-Octaprenyl-6-methoxy-1,4-benzoquinone → S-Adenosyl-homocysteine + H+ + 2-Octaprenyl-3-methyl-6-methoxy-1,4-benzoquinone  (cytosol)

6. 2-Octaprenyl-3-methyl-6-methoxy-1,4-benzoquinone ,NADPH2:oxygen oxidoreductase, EC 1.14.13.-
   NADPH + O2 + H+ + 2-Octaprenyl-3-methyl-6-methoxy-1,4-benzoquinone → H2O + NADP + 2-Octaprenyl-3-methyl-5-hydroxy-6-methoxy-1,4-benzoquinone  (cytosol)

7. 3-demethylubiquinone-9 3-o-methyltransferase, EC 2.1.1.64
   S-Adenosyl-L-methionine + 2-Octaprenyl-3-methyl-5-hydroxy-6-methoxy-1,4-benzoquinone → S-Adenosyl-homocysteine + H+ + Ubiquinone-8  (cytosol)

8. chorismate pyruvate-lyase (4-hydroxybenzoate-forming), EC 4.1.3.40
   Chorismate → Pyruvate + 4-Hydroxybenzoate  (cytosol)

9. all-trans-octaprenyl-diphosphate:4-hydroxybenzoate 3-octaprenyltransferase, EC 2.5.1.-, 2.5.1.39
   4-Hydroxybenzoate + Farnesylfarnesylgeraniol → PPi + H+ + 3-Octaprenyl-4-hydroxybenzoate  (cytosol)

10. 3-octaprenyl-4-hydroxybenzoate carboxy-lyase, EC 4.1.1.-
   H+ + 3-Octaprenyl-4-hydroxybenzoate → CO2 + 2-Octaprenylphenol  (cytosol)

11. Chorismate hydroxymutase, EC 5.4.4.2, 5.4.99.6
   Chorismate → Isochorismate  (cytosol)

12. S-adenosyl-L-methionine:3-(all-trans-octaprenyl)benzene-1,2-diol 2-O-methyltransferase, EC 2.1.1.222
   S-Adenosyl-L-methionine + 2-Octaprenyl-6-hydroxyphenol → S-Adenosyl-homocysteine + H+ + 2-Octaprenyl-6-methoxyphenol  (cytosol)

Genes: DEBA_RS09890, DEBA_RS06895, DEBA_RS00455, DEBA_RS08680, DEBA_RS13505

Subsystem: Ubiquinone and other terpenoid-quinone biosynthesis